Path2Models BMID000000142097: Fluorobenzoate degradation
Organism: Sulfolobus acidocaldarius N8
2 reactions and 1 gene.
The model assigns no subsystems; reactions are grouped by the KEGG pathway of their KEGG reaction, so a group may be only a fragment of its pathway. Arrows are two-way because the pipeline did not curate directions.

- H2O + 4-Fluoromuconolactone <-> 2 H(+) + maleylacetate + fluoride in the intracellular. 4-fluoromuconolactone lactonohydrolase (EC 3.1.1.45), encoded by SACN8_RS08210.
- H2O + 5-Fluoromuconolactone <-> 2 H(+) + maleylacetate + fluoride in the intracellular. 5-fluoromuconolactone lactonohydrolase (EC 3.1.1.45), encoded by SACN8_RS08210.